Pathway: Vancomycin resistance - Peribacillus sp. JNUCC41
KEGG pathway perj01502
Organism: Peribacillus sp. JNUCC41 (Prokaryotes > Bacteria > Bacilli > Peribacillus)
Projected from a reference pathway through KEGG orthologs, so not all of it need apply to this organism.
Only part of this genome's gene assignments is listed here.
Class: Human Diseases > Drug resistance: antimicrobial

Genes
JNUCC41_16515: phospho-N-acetylmuramoyl-pentapeptide-transferase [K01000; EC 2.7.8.13]
JNUCC41_10395: alanine racemase [K01775; EC 5.1.1.1]
JNUCC41_10350: D-alanine--D-alanine ligase [K01921; EC 6.3.2.4]
JNUCC41_10355: UDP-N-acetylmuramoyl-tripeptide--D-alanyl-D-alanine ligase [K01929; EC 6.3.2.10]
JNUCC41_23780: undecaprenyldiphospho-muramoylpentapeptide beta-N-acetylglucosaminyltransferase [K02563; EC 2.4.1.227]
JNUCC41_07330: M15 family metallopeptidase [K07260; EC 3.4.17.14]
